L-proline degradation II (reductive Stickland reaction) in an organism or community that the file does not name
Subsystem of BL7 (wtscott31/megasphaera-mjr8396c-gem), a genome-scale metabolic model of an organism or community that the file does not name. It holds 3 reactions and 3 genes.

1. proline racemase (rxn00933_c0), EC 5.1.1.4
   L-Proline <=> D-Proline  (cytosol)
   Genes: APHX01000035_1_13

2. 5-Aminopentanoate:lipoate oxidoreductase (cyclizing) (rxn02029_c0), EC 1.21.4.1
   D-Proline + Dihydrolipoate => 5-Aminopentanoate + Lipoate  (cytosol)
   Genes: APHX01000035_1_14 or APHX01000035_1_16

3. 5-Aminopentanoate:lipoate oxidoreductase (cyclizing) (rxn15368_c0), EC 1.21.4.1
   D-Proline + Dihydrolipoate => 5-Aminopentanoate + (R)-Lipoic acid  (cytosol)
   Genes: APHX01000035_1_14 or APHX01000035_1_16

Genes: APHX01000035_1_13, APHX01000035_1_14, APHX01000035_1_16